AGORA2 Lactobacillus acidophilus NCFM: Reactions with no subsystem
Organism: Lactobacillus acidophilus NCFM
3 reactions.

1. Cholesterol to coprotanol reduction, cytoplasmic
   cholesterol + H+ + NADH <=> Coprostanol + NAD+  (cytoplasm)

2. Oxalyl-CoA decarboxylase, EC 4.1.1.8
   oxalyl-CoA => CO2 + formyl-CoA(4-)  (cytoplasm)

3. biomass205
   0.0079397 10-Formyltetrahydrofolate + 0.0079397 2-Demethylmenaquinone 8 + 0.0079397 5-Methyltetrahydrofolate + 0.0079397 acyl carrier protein + 0.0018061 Peptidoglycan polymer (n subunits) + 0.0079397 Adenosylcobalamin + 0.0018061 Anteisoheptadecanoyllipoteichoic acid (n=24), linked, unsubstituted + 0.0018061 Anteisoheptadecanoyllipoteichoic acid (n=24), linked, N-acetyl-D-glucosamine + 0.0018061 Anteisoheptadecanoyllipoteichoic acid (n=24), linked, D-alanine substituted + 0.0018061 Anteisoheptadecanoyllipoteichoic acid (n=24), linked, glucose substituted + 0.26756 L-alanine + 0.0079397 S-Adenosyl-L-methionine + 0.1934 L-arginine + 0.14833 L-asparagine + 0.14833 L-aspartate + 41.2914 ATP + 0.0079397 calcium(2+) + 0.0079397 Chloride + 0.0085871 cardiolipin (tetraoctadecanoyl, n-C18:0) + 0.0085871 cardiolipin (14-methyl-hexadecanoyl, anteiso-C17) + 0.0085871 cardiolipin (15-methyl-hexadecanoyl, iso-C17) + 0.0079397 CoA + 0.0079397 Co2+ + 0.026124 CTP + 0.0079397 Cu2+ + 0.056954 L-cysteine + 0.013437 dATP + 0.013437 dCTP + 0.013437 dGTP + DNA replication + 0.013437 dTTP + 0.0079397 FAD + 0.0079397 Fe2+ + 0.0079397 Fe3+ + 0.26101 L-glutamine + 0.26101 L-glutamate + 0.40933 Glycine + 0.0018061 glycerol teichoic acid (n=45), linked, unsubstituted + 0.0018061 glycerol teichoic acid (n=45), linked, D-ala substituted + 0.0018061 glycerol teichoic acid (n=45), linked, glucose substituted + 0.0079397 Reduced glutathione + 0.042403 GTP + 37.16 H2O + 0.081948 L-histidine + 0.0018061 Isoheptadecanoyllipoteichoic acid (n=24), linked, unsubstituted + 0.0018061 Isoheptadecanoyllipoteichoic acid (n=24), linked, N-acetyl-D-glucosamine + 0.0018061 Isoheptadecanoyllipoteichoic acid (n=24), linked, D-alanine substituted + 0.0018061 Isoheptadecanoyllipoteichoic acid (n=24), linked, glucose substituted + 0.27043 L-isoleucine + 0.0079397 potassium + 0.34746 L-leucine + 0.3237 L-lysine + 0.1135 L-methionine + 0.0079397 magnesium + 0.0079397 Mn2+ + 0.0079397 Menaquinone 8 + 0.0079397 NAD+ + 0.0079397 NADP+ + 0.0085871 phosphatidylethanolamine (dioctadecanoyl, n-C18:0) + 0.0085871 Phosphatidylethanolamine (14-methyl-hexadecanoyl, anteiso-C17) + 0.0085871 Phosphatidylethanolamine (15-methyl-hexadecanoyl, iso-C17) + 0.0085871 Phosphatidylglycerol (dioctadecanoyl, n-C18:0) + 0.0085871 Phosphatidylglycerol (14-methyl-hexadecanoyl, anteiso-C17) + 0.0085871 Phosphatidylglycerol (15-methyl-hexadecanoyl, iso-C17) + 0.17619 L-phenylalanine + 0.0079397 Protoheme + 0.16103 L-proline + Protein biosynthesis + 0.0079397 Putrescine + 0.0079397 Pyridoxal 5-phosphate + 0.0079397 Ubiquinone-8 + 0.0079397 Riboflavin + RNA transcription + 0.21675 L-serine + 0.0079397 Siroheme + 0.0079397 sulfate + 0.0079397 Spermidine + 0.0018061 Stearoyllipoteichoic acid (n=24), linked, unsubstituted + 0.0018061 Stearoyllipoteichoic acid (n=24), linked, N-acetyl-D-glucosamine + 0.0018061 Stearoyllipoteichoic acid (n=24), linked, D-alanine substituted + 0.0018061 Stearoyllipoteichoic acid (n=24), linked, glucose substituted + 0.0018061 minor teichoic acid (acetylgalactosamine glucose phosphate, n=30) + 0.0079397 5,6,7,8-Tetrahydrofolate + 0.0079397 Thiamine diphosphate + 0.18684 L-threonine + 0.054496 L-tryptophan + 0.11104 L-tyrosine + 0.0018061 Undecaprenyl diphosphate + 0.028225 UTP + 0.30772 L-valine + 0.0079397 Zinc => 0.0072242 Peptidoglycan polymer (n-1 subunits) + 41.257 ADP + 0.0079397 apoprotein + Produced biomass + 0.0079397 Cobinamide + 0.0079397 5,6-Dimethylbenzimidazole + 41.257 H+ + 41.2491 phosphate + 0.18489 Diphosphate  (cytoplasm)